filtered-Reactions.tbl (DriesClose/Validation-PaRMMoSaHN): L-valine degradation III (oxidative Stickland reaction)
Organism: an organism or community that the file does not name
4 reactions and 10 genes.

1. L-Leucine:2-oxoglutarate aminotransferase (rxn00806_c0), EC 2.6.1.42
   2-Oxoglutarate + L-Leucine ⇌ L-Glutamate + 4MOP  (cytosol)
   Genes: OCPOBL_25670

2. L-Valine:2-oxoglutarate aminotransferase (rxn00903_c0), EC 2.6.1.42
   2-Oxoglutarate + L-Valine ⇌ L-Glutamate + 3-Methyl-2-oxobutanoate  (cytosol)
   Genes: OCPOBL_25670

3. L-Isoleucine:2-oxoglutarate aminotransferase (rxn01575_c0), EC 2.6.1.42
   2-Oxoglutarate + L-Isoleucine ⇌ L-Glutamate + 3MOP  (cytosol)
   Genes: OCPOBL_25670

4. 2-oxobutanoate:ferredoxin 2-oxidoreductase (CoA-propionylating) (rxn05940_c0), EC 1.2.7.1, 1.2.7.2
   CoA + 2-Oxobutyrate + 2 Oxidizedferredoxin → CO2 + H+ + Propionyl-CoA + 2 Reducedferredoxin  (cytosol)
   Genes: (OCPOBL_00450 or OCPOBL_19105 or OCPOBL_28265) and (OCPOBL_00455 or OCPOBL_19100 or OCPOBL_28270) and (OCPOBL_03960 or OCPOBL_26950) and OCPOBL_25175